# Cardiolipin Biosynthesis CL(14:0/18:4(6Z,9Z,12Z,15Z)/18:0/18:2(9Z,12Z)) (SMP0201330)

Organism: Homo sapiens
Category: Metabolic

## Description
Cardiolipin (CL) is an important component of the inner mitochondrial membrane where it constitutes about 20% of the total lipid composition. It is essential for the optimal function of numerous enzymes that are involved in mitochondrial energy metabolism (Wikipedia). Cardiolipin biosynthesis occurs mainly in the mitochondria, but there also exists an alternative synthesis route for CDP-diacylglycerol that takes place in the endoplasmic reticulum. This second route may supplement this pathway. All membrane-localized enzymes are coloured dark green in the image. First, dihydroxyacetone phosphate (or glycerone phosphate) from glycolysis is used by the cytosolic enzyme glycerol-3-phosphate dehydrogenase [NAD(+)] to synthesize sn-glycerol 3-phosphate. Second, the mitochondrial outer membrane enzyme glycerol-3-phosphate acyltransferase esterifies an acyl-group to the sn-1 position of sn-glycerol 3-phosphate to form 1-acyl-sn-glycerol 3-phosphate (lysophosphatidic acid or LPA). Third, the enzyme 1-acyl-sn-glycerol-3-phosphate acyltransferase converts LPA into phosphatidic acid (PA or 1,2-diacyl-sn-glycerol 3-phosphate) by esterifying an acyl-group to the sn-2 position of the glycerol backbone. PA is then transferred to the inner mitochondrial membrane to continue cardiolipin synthesis. Fourth, magnesium-dependent phosphatidate cytidylyltransferase catalyzes the conversion of PA into CDP-diacylglycerol. Fifth, CDP-diacylglycerol--glycerol-3-phosphate 3-phosphatidyltransferase synthesizes phosphatidylglycerophosphate (PGP). Sixth, phosphatidylglycerophosphatase and protein-tyrosine phosphatase dephosphorylates PGP to form phosphatidylglycerol (PG). Last, cardiolipin synthase catalyzes the synthesis of cardiolipin by transferring a phosphatidyl group from a second CDP-diacylglycerol to PG. It requires a divalent metal cation cofactor.

## Reactions among these elements
1. Dihydroxyacetone phosphate + NADH => Glycerol 3-phosphate + NAD; enzyme: Glycerol-3-phosphate dehydrogenase [NAD(+)], cytoplasmic (GPD1)
2. Tetradecanoyl-CoA  + Glycerol 3-phosphate => Coenzyme A + LysoPA(14:0/0:0); enzyme: Glycerol-3-phosphate acyltransferase (GPAM), glycerol-3-phosphate acyltransferase
3. LysoPA(14:0/0:0) + Stearidonoyl-CoA => Coenzyme A + PA(14:0/18:4(6Z,9Z,12Z,15Z)); enzyme: 1-Acyl-sn-glycerol-3-phosphate acyltransferase epsilon

## Proteins
Glycerol-3-phosphate dehydrogenase [NAD(+)], cytoplasmic (GPD1, P21695); 1-Acyl-sn-glycerol-3-phosphate acyltransferase epsilon (AGPAT5, Q9NUQ2); Phosphatidate cytidylyltransferase 2 (CDS2, O95674); CDP-diacylglycerol--glycerol-3-phosphate 3-phosphatidyltransferase, mitochondrial (PGS1, Q32NB8); Phosphatidylglycerophosphatase and protein-tyrosine phosphatase 1 (PTPMT1, Q8WUK0); Cardiolipin synthase (CRLS1, Q9UJA2); Glycerol-3-phosphate acyltransferase

## Genes in the diagram
GPAM

## Metabolites
CDP-DG(18:0/18:2(9Z,12Z)); Coenzyme A; Cytidine monophosphate; Cytidine triphosphate; Dihydroxyacetone phosphate; Glycerol 3-phosphate; Hydrogen Ion; LysoPA(14:0/0:0); NAD; NADH; PA(14:0/18:4(6Z,9Z,12Z,15Z)); PG(16:0/16:0); Phosphate; Pyrophosphate; Stearidonoyl-CoA; Tetradecanoyl-CoA ; Water

## References
PMID 16678169, PMID 21173190, PMID 22409430, PMID 16460752, PMID 24549054, PMID 7772607, PMID 14702039, PMID 17974005